Organism: Saccharomyces cerevisiae
Category: Metabolite Pathway / Metabolic

Description:
The biosynthesis of cardiolipin (CL) begins in the endoplasmic reticulum. Glycerone phosphate interacts with an NADPH resulting in the release of NADP and glycerol 3-phosphate. Glycerol 3-phosphate reacts with glycerol-3-phosphate O-acyltransferase resulting in the release of 1-acyl-sn-glycerol 3-phosphate (lysophosphatidic acid or LysoPA). The resulting compound reacts with an acyl-CoA via lysophosphatidate acyltransferase, resulting in the release of a phosphatidic acid (PA or 1,2-diacyl-sn-glycerol 3-phosphate). Phosphatidic acid is transported to the mitochondrial outer membrane. Once in, it gets transported into the mitochondrial inner membrane. The phosphatidic acid reacts with cytidine triphosphate through a phosphatidate cytidyltransferase resulting in the release of a CDP-diacylglycerol (CDP-DG). The resulting compound reacts with a glycerol 3-phosphate through a CDP-diacylglycerol-glycerol-3-phosphate 3-phosphatidyltransferase resulting in the release of cytidine monophosphate and phosphatidylglycerophosphate (PGP). PGP reacts with phosphatidylglycerophosphatase GEP4 resulting in the release of phosphatidylglycerol (PG). PG reacts with a CDP-DG through a cardiolipin synthase resulting in the release of CL and cytidine monophosphate. Cardiolipin remodelling begins with the removal of an acyl chain to form 1-monolysocardiolipin (1-MLCL) via the lipase Cld1p. This is followed by the enzyme Taz1p transferring an acyl chain from a phospholipid (e.g. phosphatidylcholine) to reform cardiolipin.

Proteins:
Glycerol-3-phosphate O-acyltransferase 2 (GPT2, P36148); Glycerol-3-phosphate O-acyltransferase 1 (SCT1, P32784); acyl-CoA:lyso-phospholipid acyltransferase (ALE1, Q08548); Probable 1-acyl-sn-glycerol-3-phosphate acyltransferase (SLC1, P33333); Lipase 4 (TGL4, P36165); Lysophosphatidic acid:oleoyl-CoA acyltransferase 1 (LOA1, Q06508); Lipase 5 (TGL5, Q12043); CDP-diacylglycerol--glycerol-3-phosphate 3-phosphatidyltransferase (PGS1, P25578); Phosphatidate cytidylyltransferase, mitochondrial (TAM41, P53230); Phosphatidylglycerophosphatase GEP4, mitochondrial (GEP4, P38812); Protein UPS1, mitochondrial (UPS1, Q05776); Mitochondrial distribution and morphology protein 34 (MDM34, P53083); Phosphatidate cytidylyltransferase (CDS1, P38221); Mitochondrial distribution and morphology protein 35 (MDM35, O60200); Maintenance of mitochondrial morphology protein 1 (MMM1, P41800); Mitochondrial distribution and morphology protein 10 (MDM10, P18409); Mitochondrial distribution and morphology protein 12 (MDM12, Q92328); Cardiolipin synthase (CMP-forming) (CRD1, Q07560); lipase Cldp1 (CENPK1137D_3078, N1P9W4); transacylase Taz1p (CENPK1137D_1833, N1NWI7)

Metabolites:
(2E)-Hexadecenoyl-CoA; 1-MLCL(0:0/16:0/16:0/16:0); 1-palmitoylglycerol 3-phosphate; 2-MLCL(16:0/16:0/16:0/0:0); CDP-DG(14:1(11Z)/14:1(11Z)); CDP-DG(16:0/28:1(11Z)); CL(14:1(11Z)/14:1(11Z)/16:0/28:1(11Z)); Coenzyme A; Cytidine monophosphate; Cytidine triphosphate; Glycerol 3-phosphate; Glycerone phosphate; Hydrogen Ion; NADP; NADPH; PA(14:1(11Z)/14:1(11Z)); PG(16:0/16:0); PGP(16:0/16:0); Palmityl-CoA; Phosphate; Pyrophosphate; Water

Reactions:
1. Hydrogen Ion + Glycerone phosphate + NADPH => NADP + Glycerol 3-phosphate
2. (2E)-Hexadecenoyl-CoA + Glycerol 3-phosphate => Coenzyme A + 1-palmitoylglycerol 3-phosphate; enzyme: Glycerol-3-phosphate O-acyltransferase (GPT2, SCT1)
3. Palmityl-CoA + 1-palmitoylglycerol 3-phosphate => Coenzyme A + PA(14:1(11Z)/14:1(11Z)); enzyme: oleoyl-CoA: lysophosphatidate acyltransferase (LOA1, ALE1, TGL4, SLC1, TGL5)
4. Transport: PA(14:1(11Z)/14:1(11Z)) [Mitochondrial Outer Membrane] => PA(14:1(11Z)/14:1(11Z)) [Inner Membrane]; transporter: Ups1/Mdm35p heterodimer (UPS1, MDM35)
5. Transport: PA(14:1(11Z)/14:1(11Z)) [Endoplasmic Reticulum] => PA(14:1(11Z)/14:1(11Z)) [Mitochondrial Outer Membrane]; transporter: ERMES COMPLEX (MMM1, MDM12, MDM10, MDM34)
6. Cytidine triphosphate + PA(14:1(11Z)/14:1(11Z)) + Hydrogen Ion => Pyrophosphate + CDP-DG(14:1(11Z)/14:1(11Z)); enzyme: Phosphatidate cytidylyltransferase (CDS1, TAM41); EC 2.7.7.41
7. CDP-DG(14:1(11Z)/14:1(11Z)) + Glycerol 3-phosphate => Cytidine monophosphate + PGP(16:0/16:0) + Hydrogen Ion; enzyme: CDP-diacylglycerol--glycerol-3-phosphate 3-phosphatidyltransferase (PGS1); EC 2.7.8.5
8. Water + PGP(16:0/16:0) => PG(16:0/16:0) + Phosphate; enzyme: Phosphatidylglycerophosphatase GEP4, mitochondrial (GEP4); EC 3.1.3.27
9. PG(16:0/16:0) + CDP-DG(16:0/28:1(11Z)) => Cytidine monophosphate + CL(14:1(11Z)/14:1(11Z)/16:0/28:1(11Z)) + Hydrogen Ion; enzyme: Cardiolipin synthase (CMP-forming) (CRD1); EC 2.7.8.41
10. CL(14:1(11Z)/14:1(11Z)/16:0/28:1(11Z)) => CL(14:1(11Z)/14:1(11Z)/16:0/28:1(11Z)) (the change is not specified)
11. CL(14:1(11Z)/14:1(11Z)/16:0/28:1(11Z)) => 1-MLCL(0:0/16:0/16:0/16:0); enzyme: lipase Cldp1 (CENPK1137D_3078)
12. 1-MLCL(0:0/16:0/16:0/16:0) => 2-MLCL(16:0/16:0/16:0/0:0)
13. 2-MLCL(16:0/16:0/16:0/0:0) => 2-MLCL(16:0/16:0/16:0/0:0) (the change is not specified)
14. 2-MLCL(16:0/16:0/16:0/0:0) => CL(14:1(11Z)/14:1(11Z)/16:0/28:1(11Z)); enzyme: transacylase Taz1p (CENPK1137D_1833)

References:
PMID 8196651, PMID 7961476, PMID 15210723, PMID 7476212, PMID 8789261, PMID 9169874, PMID 11544256, PMID 8196765, PMID 24374639, PMID 7608137, PMID 1332308, PMID 8972579, PMID 8203164

Pathway: Cardiolipin Biosynthesis CL(14:1(11Z)/14:1(11Z)/16:0/28:1(11Z)) (SMP0008548, PW009406)